adenine and adenosine salvage V in an organism or community that the file does not name
Subsystem of GCA_900200035.1 (dienerlab/2026_strain_course), a genome-scale metabolic model of an organism or community that the file does not name. It holds 15 reactions and 6 genes.

reaction | equation | compartment | EC | gene rule | PMID
ATP:guanosine 5'-phosphotransferase | ATP + Guanosine -> H+ + ADP + GMP | cytosol | 2.7.1.73 | FZTC01000015_1_291 | -
Adenosine aminohydrolase | H2O + H+ + Adenosine -> NH3 + Inosine | cytosol | 3.5.4.4 | FZTC01000012_1_2 or FZTC01000019_1_611 | -
ATP:inosine 5'-phosphotransferase | ATP + Inosine -> H+ + ADP + IMP | cytosol | 2.7.1.73 | FZTC01000015_1_291 | -
inosine:phosphate alpha-D-ribosyltransferase | Phosphate + Inosine <-> Ribose 1-phosphate + HYXN | cytosol | 2.4.2.1 | FZTC01000012_1_2 or FZTC01000014_1_130 or FZTC01000022_1_281 | -
Deoxyinosine:orthophosphate ribosyltransferase | Phosphate + Deoxyinosine <-> HYXN + deoxyribose-1-phosphate | cytosol | 2.4.2.2, 2.4.2.4 | FZTC01000012_1_2 or FZTC01000014_1_128 or FZTC01000014_1_130 or FZTC01000022_1_281 | -
Deoxyguanosine:orthophosphate ribosyltransferase | Phosphate + Deoxyguanosine <-> Guanine + deoxyribose-1-phosphate | cytosol | 2.4.2.2, 2.4.2.4 | FZTC01000012_1_2 or FZTC01000014_1_128 or FZTC01000014_1_130 or FZTC01000022_1_281 | -
guanosine:phosphate alpha-D-ribosyltransferase | Phosphate + Guanosine <-> Ribose 1-phosphate + Guanine | cytosol | 2.4.2.1 | FZTC01000012_1_2 or FZTC01000014_1_130 or FZTC01000022_1_281 | -
Adenosine:phosphate alpha-D-ribosyltransferase | Phosphate + Adenosine <-> Adenine + Ribose 1-phosphate | cytosol | 2.4.2.1 | FZTC01000012_1_2 or FZTC01000014_1_130 or FZTC01000022_1_281 | -
Deoxyadenosine:orthophosphate ribosyltransferase | Phosphate + Deoxyadenosine <-> Adenine + deoxyribose-1-phosphate | cytosol | 2.4.2.1 | FZTC01000012_1_2 or FZTC01000014_1_130 or FZTC01000022_1_281 | -
deoxyuridine:orthophosphate 2-deoxy-D-ribosyltransferase | Phosphate + Deoxyuridine <-> Uracil + deoxyribose-1-phosphate | cytosol | 2.4.2.2, 2.4.2.4 | FZTC01000012_1_2 or FZTC01000014_1_128 or FZTC01000014_1_130 or FZTC01000022_1_281 | -
purine-nucleoside:phosphate ribosyltransferase | Phosphate + Nebularine <-> Ribose 1-phosphate + Purine | cytosol | 2.4.2.1 | FZTC01000012_1_2 or FZTC01000014_1_130 or FZTC01000022_1_281 | -
N-Ribosylnicotinamide:orthophosphate ribosyltransferase | Phosphate + N-Ribosylnicotinamide -> H+ + Ribose 1-phosphate + Nicotinamide | cytosol | 2.4.2.1 | FZTC01000012_1_2 or FZTC01000014_1_130 or FZTC01000022_1_281 | -
Nicotinate D-ribonucleoside:orthophosphate ribosyltransferase | Phosphate + Nicotinate D-ribonucleoside -> H+ + Ribose 1-phosphate + Niacin | cytosol | 2.4.2.1 | FZTC01000012_1_2 or FZTC01000014_1_130 or FZTC01000022_1_281 | -
Xanthosine:orthophosphate ribosyltransferase | Phosphate + Xanthosine -> Ribose 1-phosphate + XAN | cytosol | 2.4.2.1 | FZTC01000012_1_2 or FZTC01000014_1_130 or FZTC01000022_1_281 | -
Deoxyadenosine aminohydrolase | H2O + H+ + Deoxyadenosine -> NH3 + Deoxyinosine | cytosol | 3.5.4.4 | FZTC01000012_1_2 or FZTC01000019_1_611 | -